Anaplerotic Reactions in an organism or community that the file does not name
Subsystem of 1338_or_mb1_mdr_rdr_dp_mb2_lib_bz_fix (JorgeAEP/JorgeEspejel_MasterThesis), a genome-scale metabolic model of an organism or community that the file does not name. It holds 5 reactions and 5 genes.
The model file names no subsystems; reactions are grouped by the subsystem or pathway that their identifiers have in BiGG, VMH, KEGG or MetaCyc, so a group may be only a fragment of its pathway.

reaction | equation | compartment | EC | gene rule | PMID
Malic enzyme (NADP) | L-Malate + NADP+ => CO2 + NADPH + Pyruvate | cytosol | 1.1.1.40 | JHFHOD_02548 | -
Inorganic diphosphatase | H2O + Diphosphate => H+ + 2 Phosphate | cytosol | 3.6.1.1 | JHFHOD_00122 or JHFHOD_00501 | -
Inorganic triphosphatase | H2O + Inorganic triphosphate => H+ + Phosphate + Diphosphate | cytosol | 3.6.1.25 | JHFHOD_00122 | -
Phosphoenolpyruvate carboxylase | CO2 + H2O + Phosphoenolpyruvate => H+ + Oxaloacetate + Phosphate | cytosol | 4.1.1.31 | JHFHOD_02277 | -
Phosphoenolpyruvate carboxykinase | ATP + Oxaloacetate => ADP + CO2 + Phosphoenolpyruvate | cytosol | 4.1.1.49 | JHFHOD_04029 | -